Cardiolipin Biosynthesis CL(i-15:0/i-17:0/22:0/23:0) (PW477927)

Organism: Homo sapiens
Category: Metabolic

Summary
Cardiolipin (CL) is an important component of the inner mitochondrial membrane where it constitutes about 20% of the total lipid composition. It is essential for the optimal function of numerous enzymes that are involved in mitochondrial energy metabolism (Wikipedia). Cardiolipin biosynthesis occurs mainly in the mitochondria, but there also exists an alternative synthesis route for CDP-diacylglycerol that takes place in the endoplasmic reticulum. This second route may supplement this pathway. All membrane-localized enzymes are coloured dark green in the image. First, dihydroxyacetone phosphate (or glycerone phosphate) from glycolysis is used by the cytosolic enzyme glycerol-3-phosphate dehydrogenase [NAD(+)] to synthesize sn-glycerol 3-phosphate. Second, the mitochondrial outer membrane enzyme glycerol-3-phosphate acyltransferase esterifies an acyl-group to the sn-1 position of sn-glycerol 3-phosphate to form 1-acyl-sn-glycerol 3-phosphate (lysophosphatidic acid or LPA). Third, the enzyme 1-acyl-sn-glycerol-3-phosphate acyltransferase converts LPA into phosphatidic acid (PA or 1,2-diacyl-sn-glycerol 3-phosphate) by esterifying an acyl-group to the sn-2 position of the glycerol backbone. PA is then transferred to the inner mitochondrial membrane to continue cardiolipin synthesis. Fourth, magnesium-dependent phosphatidate cytidylyltransferase catalyzes the conversion of PA into CDP-diacylglycerol. Fifth, CDP-diacylglycerol--glycerol-3-phosphate 3-phosphatidyltransferase synthesizes phosphatidylglycerophosphate (PGP). Sixth, phosphatidylglycerophosphatase and protein-tyrosine phosphatase dephosphorylates PGP to form phosphatidylglycerol (PG). Last, cardiolipin synthase catalyzes the synthesis of cardiolipin by transferring a phosphatidyl group from a second CDP-diacylglycerol to PG. It requires a divalent metal cation cofactor.

Proteins
Glycerol-3-phosphate dehydrogenase [NAD(+)], cytoplasmic (GPD1, P21695); 1-Acyl-sn-glycerol-3-phosphate acyltransferase epsilon (AGPAT5, Q9NUQ2); Phosphatidate cytidylyltransferase 2 (CDS2, O95674); CDP-diacylglycerol--glycerol-3-phosphate 3-phosphatidyltransferase, mitochondrial (PGS1, Q32NB8); Phosphatidylglycerophosphatase and protein-tyrosine phosphatase 1 (PTPMT1, Q8WUK0); Cardiolipin synthase (CRLS1, Q9UJA2); Glycerol-3-phosphate acyltransferase

Genes in the diagram
GPAM

Metabolites
CDP-DG(i-15:0/i-17:0); Coenzyme A; Cytidine monophosphate; Cytidine triphosphate; Dihydroxyacetone phosphate; Glycerol 3-phosphate; Hydrogen Ion; Isoheptadecanoyl-CoA; Isopentadecanoyl-CoA; LysoPA(i-15:0/0:0); NAD; NADH; PA(i-15:0/i-17:0); PG(16:0/16:0); Phosphate; Pyrophosphate; Water

Reactions among these elements
1. Dihydroxyacetone phosphate + NADH => Glycerol 3-phosphate + NAD; catalysed by Glycerol-3-phosphate dehydrogenase [NAD(+)], cytoplasmic (GPD1)
2. Isopentadecanoyl-CoA + Glycerol 3-phosphate => Coenzyme A + LysoPA(i-15:0/0:0); catalysed by Glycerol-3-phosphate acyltransferase

References
PMID 16678169, PMID 21173190, PMID 22409430, PMID 16460752